Nicotinate and nicotinamide metabolism in Propionibacterium acnes ATCC 11828
Subsystem of Path2Models BMID000000142458, a genome-scale metabolic model of Propionibacterium acnes ATCC 11828. It holds 14 reactions and 10 genes.
The model assigns no subsystems; reactions are grouped by the KEGG pathway of their KEGG reaction, so a group may be only a fragment of its pathway. Arrows are two-way because the pipeline did not curate directions.

1. Nicotinamide amidohydrolase (MNXR3835_i), EC 3.5.1.19
   H2O + nicotinamide <=> NH4(+) + nicotinate  (intracellular)
   Genes: TIIST44_09665
   KEGG R01268

2. Nicotinate D-ribonucleoside:orthophosphate ribosyltransferase (MNXR3856_i), EC 2.4.2.1
   H(+) + nicotinate + alpha-D-ribose 1-phosphate(2-) <=> beta-D-ribosylnicotinate + phosphate  (intracellular)
   Genes: TIIST44_01430
   KEGG R02295

3. Nicotinate D-ribonucleotide phosphohydrolase (MNXR3870_i), EC 3.1.3.5
   nicotinate beta-D-ribonucleotide + H2O <=> beta-D-ribosylnicotinate + phosphate  (intracellular)
   Genes: TIIST44_03175
   KEGG R03346

4. Nicotinate D-ribonucleotide:diphosphate phosphoribosyltransferase (MNXR55749_i), EC 2.4.2.11
   H(+) + nicotinate + 5-phosphoribosyl diphosphate <=> diphosphate(3-) + nicotinate beta-D-ribonucleotide  (intracellular)
   Genes: TIIST44_01215
   KEGG R01724

5. Deamino-NAD+ nucleotidohydrolase (MNXR1659_i), EC 3.6.1.22, 3.6.1.9
   H2O + deamido-NAD(2-) <=> 2 H(+) + AMP + nicotinate beta-D-ribonucleotide  (intracellular)
   Genes: TIIST44_08005
   KEGG R03004

6. ATP:nicotinamide-nucleotide adenylyltransferase (MNXR3836_i), EC 2.7.7.1, 2.7.7.18
   H(+) + nicotinate beta-D-ribonucleotide + ATP <=> diphosphate(3-) + deamido-NAD(2-)  (intracellular)
   Genes: TIIST44_10290
   KEGG R03005

7. Deamido-NAD+:L-glutamine amido-ligase (AMP-forming) (MNXR33034_i), EC 6.3.1.5, 6.3.5.1
   H2O + ATP + deamido-NAD(2-) + L-glutamine zwitterion <=> H(+) + diphosphate(3-) + AMP + NAD(+) + L-glutamate  (intracellular)
   Genes: TIIST44_04135
   KEGG R00257

8. NAD+ phosphohydrolase (MNXR3745_i), EC 3.6.1.22, 3.6.1.9, 6.5.1.2
   H2O + NAD(+) <=> 2 H(+) + AMP + beta-nicotinamide D-ribonucleotide  (intracellular)
   Genes: TIIST44_08005
   KEGG R00103

9. ATP:nicotinamide-nucleotide adenylyltransferase (MNXR3827_i), EC 2.7.7.1, 2.7.7.18
   H(+) + ATP + beta-nicotinamide D-ribonucleotide <=> diphosphate(3-) + NAD(+)  (intracellular)
   Genes: TIIST44_10290
   KEGG R00137

10. ATP:NAD+ 2'-phosphotransferase (MNXR3759_i), EC 2.7.1.23
   H(+) + NADP(+) + ADP <=> ATP + NAD(+)  (intracellular)
   Genes: TIIST44_07565 or TIIST44_11365 or TIIST44_11370
   KEGG R00104

11. NADPH:NAD+ oxidoreductase (MNXR3771_i), EC 1.6.1.1, 1.6.1.2
   NADPH + NAD(+) <=> NADH(2-) + NADP(+)  (intracellular)
   Genes: TIIST44_11365 or TIIST44_11370 or TIIST44_07565
   KEGG R00112

12. deamido-NAD+:ammonia ligase (AMP-forming) (MNXR3769_i), EC 6.3.1.5, 6.3.5.1
   H(+) + diphosphate(3-) + AMP + NAD(+) <=> NH4(+) + ATP + deamido-NAD(2-)  (intracellular)
   Genes: TIIST44_04135
   KEGG R00189

13. Nicotinamide ribonucleotide phosphohydrolase (MNXR15016_i), EC 3.1.3.5
   H2O + beta-nicotinamide D-ribonucleotide <=> beta-nicotinamide D-riboside + phosphate  (intracellular)
   Genes: TIIST44_03175
   KEGG R02323

14. N-Ribosylnicotinamide:orthophosphate ribosyltransferase (MNXR4360_i), EC 2.4.2.1
   H(+) + nicotinamide + alpha-D-ribose 1-phosphate(2-) <=> beta-nicotinamide D-riboside + phosphate  (intracellular)
   Genes: TIIST44_01430
   KEGG R02294

Genes: TIIST44_08005, TIIST44_03175, TIIST44_01430, TIIST44_10290, TIIST44_04135, TIIST44_01215, TIIST44_09665, TIIST44_07565, TIIST44_11365, TIIST44_11370